Pathway: Metabolic pathways - Andreesenella acetica (part 3 of 6)
KEGG pathway cace01100
Organism: Andreesenella acetica (Prokaryotes > Bacteria > Clostridia > Andreesenella)
Derived from the reference map by orthology, which does not show that the pathway is active here.

## Pentose phosphate pathway (Pentose phosphate cycle) (module M00004, partly present)
9. D-Fructose 6-phosphate <=> alpha-D-Glucose 6-phosphate. Reaction R13199 (pgi), as in step 2 of module M00001.
10. alpha-D-Glucose 6-phosphate <=> beta-D-Glucose 6-phosphate (R02739, EC 5.3.1.9). Catalysed by glucose-6-phosphate isomerase: pgi.

## Reductive pentose phosphate cycle (Calvin cycle) (module M00165, partly present)
1. CO2 + D-Ribulose 1,5-bisphosphate <=> 3-Phospho-D-glycerate. Reaction R00024. No gene is listed for this step.
2. 3-Phospho-D-glycerate <=> 3-Phospho-D-glyceroyl phosphate. Reaction R01512 (pgk), as in step 7 of module M00001.
3. 3-Phospho-D-glyceroyl phosphate <=> D-Glyceraldehyde 3-phosphate. Reaction R01061 (gap), as in step 6 of module M00001.
4. D-Glyceraldehyde 3-phosphate <=> Glycerone phosphate. Reaction R01015 (tpiA), as in step 5 of module M00001.
5. D-Glyceraldehyde 3-phosphate + Glycerone phosphate <=> D-Fructose 1,6-bisphosphate. Reaction R01068 (fba), as in step 4 of module M00001.
6. D-Fructose 1,6-bisphosphate <=> D-Fructose 6-phosphate. D-Fructose 1,6-bisphosphate + H2O <=> D-Fructose 6-phosphate + Orthophosphate (R00762, EC 3.1.3.11). Catalysed by fructose-1,6-bisphosphatase II: glpX1 (CACET_c01900), glpX2 (CACET_c01910).
7. D-Fructose 6-phosphate + D-Glyceraldehyde 3-phosphate <=> D-Erythrose 4-phosphate + D-Xylulose 5-phosphate. Reaction R01067 (CACET_c33110, CACET_c33120), as in step 1 of module M00007.
8. D-Erythrose 4-phosphate + Glycerone phosphate <=> Sedoheptulose 1,7-bisphosphate. Sedoheptulose 1,7-bisphosphate <=> Glycerone phosphate + D-Erythrose 4-phosphate (R01829, EC 4.1.2.13). Catalysed by fructose-bisphosphate aldolase, class II: fba.
9. From the product of step 7: D-Erythrose 4-phosphate + D-Fructose 6-phosphate <=> Sedoheptulose 7-phosphate + D-Glyceraldehyde 3-phosphate. Reaction R08575 (CACET_c01890), as in step 2 of module M00007.
10. From the product of step 8: Sedoheptulose 1,7-bisphosphate <=> Sedoheptulose 7-phosphate. Reaction R01845. No gene is listed for this step.
11. Sedoheptulose 7-phosphate + D-Glyceraldehyde 3-phosphate <=> D-Ribose 5-phosphate + D-Xylulose 5-phosphate. Reaction R01641 (CACET_c33110, CACET_c33120), as in step 3 of module M00007.
12. D-Ribose 5-phosphate <=> D-Ribulose 5-phosphate. Reaction R01056 (ripB), as in step 5 of module M00007.
13. From the product of step 11: D-Xylulose 5-phosphate <=> D-Ribulose 5-phosphate. Reaction R01529 (rpe), as in step 4 of module M00007.
14. D-Ribulose 5-phosphate <=> D-Ribulose 1,5-bisphosphate. Reaction R01523. No gene is listed for this step.

## Tetrahydrofolate biosynthesis, GTP => THF (module M00126, partly present)
1. GTP <=> Formamidopyrimidine nucleoside triphosphate. GTP + H2O <=> Formamidopyrimidine nucleoside triphosphate (R00428, EC 3.5.4.16). Catalysed by GTP cyclohydrolase IA: folE (CACET_c09210).
2. Formamidopyrimidine nucleoside triphosphate <=> 2,5-Diaminopyrimidine nucleoside triphosphate. Formamidopyrimidine nucleoside triphosphate + H2O <=> 2,5-Diaminopyrimidine nucleoside triphosphate + Formate (R05046, EC 3.5.4.16). Catalysed by GTP cyclohydrolase IA: folE.
3. 2,5-Diaminopyrimidine nucleoside triphosphate <=> 2,5-Diamino-6-(5'-triphosphoryl-3',4'-trihydroxy-2'-oxopentyl)-amino-4-oxopyrimidine (R05048, EC 3.5.4.16). Catalysed by GTP cyclohydrolase IA: folE.
4. 2,5-Diamino-6-(5'-triphosphoryl-3',4'-trihydroxy-2'-oxopentyl)-amino-4-oxopyrimidine <=> 7,8-Dihydroneopterin 3'-triphosphate. 7,8-Dihydroneopterin 3'-triphosphate + H2O <=> 2,5-Diamino-6-(5'-triphosphoryl-3',4'-trihydroxy-2'-oxopentyl)-amino-4-oxopyrimidine (R04639, EC 3.5.4.16). Catalysed by GTP cyclohydrolase IA: folE.
5. 7,8-Dihydroneopterin 3'-triphosphate <=> Dihydroneopterin phosphate. Reaction R04638. No gene is listed for this step.
6. Dihydroneopterin phosphate <=> 7,8-Dihydroneopterin. Reaction R04621. No gene is listed for this step.
7. 7,8-Dihydroneopterin <=> 6-(Hydroxymethyl)-7,8-dihydropterin. 7,8-Dihydroneopterin <=> Glycolaldehyde + 6-(Hydroxymethyl)-7,8-dihydropterin (R03504, EC 4.1.2.25). Catalysed by 7,8-dihydroneopterin aldolase/epimerase/oxygenase: folB (CACET_c09230).
8. 6-(Hydroxymethyl)-7,8-dihydropterin <=> 6-Hydroxymethyl-7,8-dihydropterin diphosphate. ATP + 6-(Hydroxymethyl)-7,8-dihydropterin <=> AMP + 6-Hydroxymethyl-7,8-dihydropterin diphosphate (R03503, EC 2.7.6.3). Catalysed by 2-amino-4-hydroxy-6-hydroxymethyldihydropteridine diphosphokinase: folK (CACET_c09240).
9. From the product of step 7: 6-(Hydroxymethyl)-7,8-dihydropterin <=> Dihydropteroate. 6-(Hydroxymethyl)-7,8-dihydropterin + 4-Aminobenzoate <=> Dihydropteroate + H2O (R03066, EC 2.5.1.15). Catalysed by dihydropteroate synthase: folP (CACET_c09220).
10. From the product of step 8: 6-Hydroxymethyl-7,8-dihydropterin diphosphate <=> Dihydropteroate. 6-Hydroxymethyl-7,8-dihydropterin diphosphate + 4-Aminobenzoate <=> Diphosphate + Dihydropteroate (R03067, EC 2.5.1.15). Catalysed by dihydropteroate synthase: folP.
11. Dihydropteroate <=> Dihydrofolate. ATP + Dihydropteroate + L-Glutamate <=> ADP + Orthophosphate + Dihydrofolate (R02237, EC 6.3.2.12, 6.3.2.17). Catalysed by dihydrofolate synthase / folylpolyglutamate synthase: folC (CACET_c07790).
12. Dihydrofolate <=> Tetrahydrofolate. Reaction R00936 or R00939. No gene is listed for this step.

## Lysine biosynthesis, succinyl-DAP pathway, aspartate => lysine (module M00016, partly present)
1. L-Aspartate <=> 4-Phospho-L-aspartate. Reaction R00480 (dapG1, CACET_c07110, dapG2), as in step 1 of module M00017.
2. 4-Phospho-L-aspartate <=> L-Aspartate 4-semialdehyde. Reaction R02291 (asd), as in step 2 of module M00017.
3. L-Aspartate 4-semialdehyde <=> (2S,4S)-4-Hydroxy-2,3,4,5-tetrahydrodipicolinate. Reaction R10147 (dapA1, dapA2), as in step 3 of module M00527.
4. (2S,4S)-4-Hydroxy-2,3,4,5-tetrahydrodipicolinate <=> 2,3,4,5-Tetrahydrodipicolinate. Reaction R04198 (dapB1), as in step 4 of module M00527. Alternatively: Reaction R04199 (dapB1), as in step 4 of module M00527.
5. 2,3,4,5-Tetrahydrodipicolinate <=> N-Succinyl-2-L-amino-6-oxoheptanedioate. Succinyl-CoA + 2,3,4,5-Tetrahydrodipicolinate + H2O <=> CoA + N-Succinyl-2-L-amino-6-oxoheptanedioate (R04365, EC 2.3.1.117). Catalysed by 2,3,4,5-tetrahydropyridine-2,6-dicarboxylate N-succinyltransferase: dapH2 (CACET_c09750).
6. N-Succinyl-2-L-amino-6-oxoheptanedioate <=> N-Succinyl-LL-2,6-diaminoheptanedioate. N-Succinyl-LL-2,6-diaminoheptanedioate + 2-Oxoglutarate <=> N-Succinyl-2-L-amino-6-oxoheptanedioate + L-Glutamate (R04475, EC 2.6.1.17). Catalysed by acetylornithine/N-succinyldiaminopimelate aminotransferase: argD1, argD2.
7. N-Succinyl-LL-2,6-diaminoheptanedioate <=> LL-2,6-Diaminoheptanedioate. Reaction R02734. No gene is listed for this step.
8. LL-2,6-Diaminoheptanedioate <=> meso-2,6-Diaminoheptanedioate. Reaction R02735 (dapF), as in step 6 of module M00527.
9. meso-2,6-Diaminoheptanedioate <=> L-Lysine. Reaction R00451 (lysA), as in step 7 of module M00527.

## Riboflavin biosynthesis, plants and bacteria, GTP => riboflavin/FMN/FAD (module M00125, partly present)
1. GTP <=> 2,5-Diamino-6-(5-phospho-D-ribosylamino)pyrimidin-4(3H)-one. GTP + 4 H2O <=> Formate + 2,5-Diamino-6-(5-phospho-D-ribosylamino)pyrimidin-4(3H)-one + 2 Orthophosphate (R00425, EC 3.5.4.25). Catalysed by 3,4-dihydroxy 2-butanone 4-phosphate synthase / GTP cyclohydrolase II: ribBA (CACET_c35190).
2. 2,5-Diamino-6-(5-phospho-D-ribosylamino)pyrimidin-4(3H)-one <=> 5-Amino-6-(5'-phosphoribosylamino)uracil. 2,5-Diamino-6-(5-phospho-D-ribosylamino)pyrimidin-4(3H)-one + H2O <=> 5-Amino-6-(5'-phosphoribosylamino)uracil + Ammonia (R03459, EC 3.5.4.26). Catalysed by diaminohydroxyphosphoribosylaminopyrimidine deaminase / 5-amino-6-(5-phosphoribosylamino)uracil reductase: ribD (CACET_c35210).
3. 5-Amino-6-(5'-phosphoribosylamino)uracil <=> 5-Amino-6-(5'-phospho-D-ribitylamino)uracil. 5-Amino-6-(5'-phospho-D-ribitylamino)uracil + NADP+ <=> 5-Amino-6-(5'-phosphoribosylamino)uracil + NADPH + H+ (R03458, EC 1.1.1.193). Catalysed by diaminohydroxyphosphoribosylaminopyrimidine deaminase / 5-amino-6-(5-phosphoribosylamino)uracil reductase: ribD.
4. 5-Amino-6-(5'-phospho-D-ribitylamino)uracil <=> 5-Amino-6-(1-D-ribitylamino)uracil. Reaction R07280. No gene is listed for this step.
5. New starting compound: D-Ribulose 5-phosphate <=> L-3,4-Dihydroxybutan-2-one 4-phosphate. D-Ribulose 5-phosphate <=> L-3,4-Dihydroxybutan-2-one 4-phosphate + Formate (R07281, EC 4.1.99.12). Catalysed by 3,4-dihydroxy 2-butanone 4-phosphate synthase / GTP cyclohydrolase II: ribBA.
6. 5-Amino-6-(1-D-ribitylamino)uracil + L-3,4-Dihydroxybutan-2-one 4-phosphate <=> 6,7-Dimethyl-8-(D-ribityl)lumazine. 5-Amino-6-(1-D-ribitylamino)uracil + L-3,4-Dihydroxybutan-2-one 4-phosphate <=> 6,7-Dimethyl-8-(D-ribityl)lumazine + 2 H2O + Orthophosphate (R04457, EC 2.5.1.78). Catalysed by 6,7-dimethyl-8-ribityllumazine synthase: ribH (CACET_c35180).
7. 6,7-Dimethyl-8-(D-ribityl)lumazine <=> Riboflavin. 2 6,7-Dimethyl-8-(D-ribityl)lumazine <=> Riboflavin + 5-Amino-6-(1-D-ribitylamino)uracil (R00066, EC 2.5.1.9). Catalysed by riboflavin synthase: ribE (CACET_c35200).
8. Riboflavin <=> FMN. ATP + Riboflavin <=> ADP + FMN (R00549, EC 2.7.1.26). Catalysed by riboflavin kinase / FMN adenylyltransferase: ribF (CACET_c19810).
9. FMN <=> FAD. ATP + FMN <=> Diphosphate + FAD (R00161, EC 2.7.7.2). Catalysed by riboflavin kinase / FMN adenylyltransferase: ribF.

## Thiamine biosynthesis, prokaryotes, AIR (+ DXP/tyrosine) => TMP/TPP (module M00127, partly present)
1. Sulfur-carrier protein <=> Adenylyl-[sulfur-carrier protein]. Sulfur-carrier protein + ATP <=> Adenylyl-[sulfur-carrier protein] + Diphosphate (R07459, EC 2.7.7.73). Catalysed by sulfur carrier protein ThiS adenylyltransferase: thiF2 (CACET_c37750).
2. Adenylyl-[sulfur-carrier protein] <=> Thiocarboxy-[sulfur-carrier protein]. [Enzyme]-S-sulfanylcysteine + Adenylyl-[sulfur-carrier protein] + Reduced acceptor <=> AMP + Thiocarboxy-[sulfur-carrier protein] + [Enzyme]-cysteine + Acceptor (R07461, EC 2.8.1.4). Catalysed by tRNA uracil 4-sulfurtransferase: thiI (CACET_c15030).
3. New starting compound: L-Tyrosine <=> Iminoglycine. L-Tyrosine + S-Adenosyl-L-methionine + Reduced acceptor <=> Iminoglycine + 4-Cresol + 5'-Deoxyadenosine + L-Methionine + Acceptor (R10246, EC 4.1.99.19). Catalysed by 2-iminoacetate synthase: hydG (CACET_c35700), thiH (CACET_c37730).
4. 1-Deoxy-D-xylulose 5-phosphate + Iminoglycine + Thiocarboxy-[sulfur-carrier protein] <=> 2-[(2R,5Z)-2-Carboxy-4-methylthiazol-5(2H)-ylidene]ethyl phosphate. 1-Deoxy-D-xylulose 5-phosphate + Iminoglycine + Thiocarboxy-[sulfur-carrier protein] <=> 2-[(2R,5Z)-2-Carboxy-4-methylthiazol-5(2H)-ylidene]ethyl phosphate + Sulfur-carrier protein + 2 H2O (R10247, EC 2.8.1.10). Catalysed by thiazole synthase: thiG (CACET_c37740).
5. 2-[(2R,5Z)-2-Carboxy-4-methylthiazol-5(2H)-ylidene]ethyl phosphate <=> 2-(2-Carboxy-4-methylthiazol-5-yl)ethyl phosphate (R09977, EC 5.3.99.10). Catalysed by thiazole tautomerase (transcriptional regulator TenI): thiE2 (CACET_c37710).
6. New starting compound: Aminoimidazole ribotide <=> 4-Amino-2-methyl-5-(phosphooxymethyl)pyrimidine. Aminoimidazole ribotide + S-Adenosyl-L-methionine <=> 4-Amino-2-methyl-5-(phosphooxymethyl)pyrimidine + 5'-Deoxyadenosine + L-Methionine + Formate + CO (R03472, EC 4.1.99.17). Catalysed by phosphomethylpyrimidine synthase: thiC3 (CACET_c37720).
7. 4-Amino-2-methyl-5-(phosphooxymethyl)pyrimidine <=> 4-Amino-5-hydroxymethyl-2-methylpyrimidine diphosphate. ATP + 4-Amino-2-methyl-5-(phosphooxymethyl)pyrimidine <=> ADP + 4-Amino-5-hydroxymethyl-2-methylpyrimidine diphosphate (R04509, EC 2.7.4.7). Catalysed by hydroxymethylpyrimidine/phosphomethylpyrimidine kinase: thiD (CACET_c22060).
8. 4-Amino-5-hydroxymethyl-2-methylpyrimidine diphosphate + 2-(2-Carboxy-4-methylthiazol-5-yl)ethyl phosphate <=> Thiamin monophosphate. 4-Amino-5-hydroxymethyl-2-methylpyrimidine diphosphate + 2-(2-Carboxy-4-methylthiazol-5-yl)ethyl phosphate <=> Thiamin monophosphate + Diphosphate + CO2 (R10712, EC 2.5.1.3). Catalysed by thiamine-phosphate pyrophosphorylase: thiE1 (CACET_c22040).
9. Thiamin monophosphate <=> Thiamin diphosphate. Reaction R00617. No gene is listed for this step.

## Methionine salvage pathway (module M00034, partly present)
1. L-Methionine <=> S-Adenosyl-L-methionine. Orthophosphate + Diphosphate + S-Adenosyl-L-methionine <=> ATP + L-Methionine + H2O (R00177, EC 2.5.1.6). Catalysed by S-adenosylmethionine synthetase: metK (CACET_c02460).
2. S-Adenosyl-L-methionine <=> S-Adenosylmethioninamine. Reaction R00178 (speH, speD), as in step 3 of module M00133.
3. S-Adenosylmethioninamine <=> 5'-Methylthioadenosine. Reaction R01920 (speE), as in step 4 of module M00133.
4. 5'-Methylthioadenosine <=> 5-Methylthio-D-ribose. 5'-Methylthioadenosine + H2O <=> Adenine + 5-Methylthio-D-ribose (R01401, EC 3.2.2.9). Catalysed by adenosylhomocysteine nucleosidase: mtnN (CACET_c21080).
5. 5-Methylthio-D-ribose <=> S-Methyl-5-thio-D-ribose 1-phosphate. ATP + 5-Methylthio-D-ribose <=> ADP + S-Methyl-5-thio-D-ribose 1-phosphate (R04143, EC 2.7.1.100). Catalysed by 5-methylthioribose kinase: mtnK (CACET_c03480).
  Alternative to steps 4-5: 5'-Methylthioadenosine <=> S-Methyl-5-thio-D-ribose 1-phosphate. 5'-Methylthioadenosine + Orthophosphate <=> Adenine + S-Methyl-5-thio-D-ribose 1-phosphate (R01402, EC 2.4.2.28). Catalysed by purine-nucleoside/S-methyl-5'-thioadenosine phosphorylase / adenosine deaminase: CACET_c21660.
6. S-Methyl-5-thio-D-ribose 1-phosphate <=> S-Methyl-5-thio-D-ribulose 1-phosphate (R04420, EC 5.3.1.23). Catalysed by methylthioribose-1-phosphate isomerase: mtnA (CACET_c05120).
7. S-Methyl-5-thio-D-ribulose 1-phosphate <=> 2,3-Diketo-5-methylthiopentyl-1-phosphate. Reaction R07392. No gene is listed for this step.
8. 2,3-Diketo-5-methylthiopentyl-1-phosphate <=> 2-Hydroxy-3-keto-5-methylthiopentenyl-1-phosphate. Reaction R07393. No gene is listed for this step.
9. 2-Hydroxy-3-keto-5-methylthiopentenyl-1-phosphate <=> 1,2-Dihydroxy-5-(methylthio)pent-1-en-3-one. 2-Hydroxy-3-keto-5-methylthiopentenyl-1-phosphate + H2O <=> 1,2-Dihydroxy-5-(methylthio)pent-1-en-3-one + Orthophosphate (R07394, EC 3.1.3.87). Catalysed by 2-hydroxy-3-keto-5-methylthiopentenyl-1-phosphate phosphatase: mtnX (CACET_c22050).
10. 1,2-Dihydroxy-5-(methylthio)pent-1-en-3-one <=> 4-Methylthio-2-oxobutanoic acid. Reaction R07364. No gene is listed for this step.
11. 4-Methylthio-2-oxobutanoic acid => L-Methionine. Reaction R07396 or R12507. No gene is listed for this step.

## Heme biosynthesis, plants and bacteria, glutamate => heme (module M00121, partly present)
1. L-Glutamate <=> L-Glutamyl-tRNA(Glu). tRNA(Glu) + L-Glutamate + ATP <=> L-Glutamyl-tRNA(Glu) + Diphosphate + AMP (R05578, EC 6.1.1.24). Catalysed by nondiscriminating glutamyl-tRNA synthetase: gltX (CACET_c36470).
2. L-Glutamyl-tRNA(Glu) <=> (S)-4-Amino-5-oxopentanoate. L-Glutamyl-tRNA(Glu) + NADPH + H+ <=> (S)-4-Amino-5-oxopentanoate + tRNA(Glu) + NADP+ (R04109, EC 1.2.1.70). Catalysed by glutamyl-tRNA reductase: hemA (CACET_c00470).
3. (S)-4-Amino-5-oxopentanoate <=> 5-Aminolevulinate. 5-Aminolevulinate <=> (S)-4-Amino-5-oxopentanoate (R02272, EC 5.4.3.8). Catalysed by glutamate-1-semialdehyde 2,1-aminomutase: hemL (CACET_c00520).
4. 5-Aminolevulinate <=> Porphobilinogen. 2 5-Aminolevulinate <=> Porphobilinogen + 2 H2O (R00036, EC 4.2.1.24). Catalysed by porphobilinogen synthase: hemB (CACET_c00510).
5. Porphobilinogen <=> Hydroxymethylbilane. 4 Porphobilinogen + H2O <=> Hydroxymethylbilane + 4 Ammonia (R00084, EC 2.5.1.61). Catalysed by hydroxymethylbilane synthase: hemC (CACET_c00490).
6. Hydroxymethylbilane <=> Uroporphyrinogen III. Hydroxymethylbilane <=> Uroporphyrinogen III + H2O (R03165, EC 4.2.1.75). Catalysed by uroporphyrinogen III methyltransferase / synthase: hemD.
7. Uroporphyrinogen III <=> Coproporphyrinogen III. Uroporphyrinogen III <=> Coproporphyrinogen III + 4 CO2 (R03197, EC 4.1.1.37). Catalysed by uroporphyrinogen decarboxylase: mtbA1 (CACET_c22420), mtbA2 (CACET_c22540).
8. Coproporphyrinogen III <=> Protoporphyrinogen IX. Reaction R03220 or R06895. No gene is listed for this step.
9. Protoporphyrinogen IX <=> Protoporphyrin. Protoporphyrinogen IX + 3 Quinone <=> Protoporphyrin + 3 Hydroquinone (R09489, EC 1.3.5.3). Catalysed by menaquinone-dependent protoporphyrinogen oxidase: CACET_c38340.
10. Protoporphyrin <=> Heme. Reaction R00310. No gene is listed for this step.

## C5 isoprenoid biosynthesis, non-mevalonate pathway (module M00096, partly present)
1. D-Glyceraldehyde 3-phosphate + Pyruvate <=> 1-Deoxy-D-xylulose 5-phosphate. Pyruvate + D-Glyceraldehyde 3-phosphate <=> 1-Deoxy-D-xylulose 5-phosphate + CO2 (R05636, EC 2.2.1.7). Catalysed by 1-deoxy-D-xylulose-5-phosphate synthase: dxs (CACET_c18580).
2. 1-Deoxy-D-xylulose 5-phosphate <=> 2-C-Methyl-D-erythritol 4-phosphate. 2-C-Methyl-D-erythritol 4-phosphate + NADP+ <=> 1-Deoxy-D-xylulose 5-phosphate + NADPH + H+ (R05688, EC 1.1.1.267). Catalysed by 1-deoxy-D-xylulose-5-phosphate reductoisomerase: dxr (CACET_c19940).
3. 2-C-Methyl-D-erythritol 4-phosphate <=> 4-(Cytidine 5'-diphospho)-2-C-methyl-D-erythritol. 2-C-Methyl-D-erythritol 4-phosphate + CTP <=> 4-(Cytidine 5'-diphospho)-2-C-methyl-D-erythritol + Diphosphate (R05633, EC 2.7.7.60). Catalysed by 2-C-methyl-D-erythritol 4-phosphate cytidylyltransferase: ispD (CACET_c36510).
4. 4-(Cytidine 5'-diphospho)-2-C-methyl-D-erythritol <=> 2-Phospho-4-(cytidine 5'-diphospho)-2-C-methyl-D-erythritol. 4-(Cytidine 5'-diphospho)-2-C-methyl-D-erythritol + ATP <=> 2-Phospho-4-(cytidine 5'-diphospho)-2-C-methyl-D-erythritol + ADP (R05634, EC 2.7.1.148). Catalysed by 4-diphosphocytidyl-2-C-methyl-D-erythritol kinase: ispE (CACET_c37090).
5. 2-Phospho-4-(cytidine 5'-diphospho)-2-C-methyl-D-erythritol <=> 2-C-Methyl-D-erythritol 2,4-cyclodiphosphate. 2-Phospho-4-(cytidine 5'-diphospho)-2-C-methyl-D-erythritol <=> 2-C-Methyl-D-erythritol 2,4-cyclodiphosphate + CMP (R05637, EC 4.6.1.12). Catalysed by 2-C-methyl-D-erythritol 2,4-cyclodiphosphate synthase: ispF (CACET_c36500).
6. 2-C-Methyl-D-erythritol 2,4-cyclodiphosphate <=> 1-Hydroxy-2-methyl-2-butenyl 4-diphosphate. 2-C-Methyl-D-erythritol 2,4-cyclodiphosphate + 2 Reduced ferredoxin <=> 1-Hydroxy-2-methyl-2-butenyl 4-diphosphate + H2O + 2 Oxidized ferredoxin (R08689, EC 1.17.7.1). Catalysed by (E)-4-hydroxy-3-methylbut-2-enyl-diphosphate synthase: ispG (CACET_c19920). Alternatively: 1-Hydroxy-2-methyl-2-butenyl 4-diphosphate + H2O + Oxidized flavodoxin <=> 2-C-Methyl-D-erythritol 2,4-cyclodiphosphate + Reduced flavodoxin (R10859, EC 1.17.7.3). Catalysed by (E)-4-hydroxy-3-methylbut-2-enyl-diphosphate synthase: ispG.
7. 1-Hydroxy-2-methyl-2-butenyl 4-diphosphate <=> Isopentenyl diphosphate. 1-Hydroxy-2-methyl-2-butenyl 4-diphosphate + 2 Reduced ferredoxin + 2 H+ <=> Isopentenyl diphosphate + 2 Oxidized ferredoxin + H2O (R05884, EC 1.17.7.4). Catalysed by 4-hydroxy-3-methylbut-2-en-1-yl diphosphate reductase: ispH (CACET_c19500).
8. Isopentenyl diphosphate <=> Dimethylallyl diphosphate. Reaction R01123. No gene is listed for this step.

## Reductive citrate cycle (Arnon-Buchanan cycle) (module M00173, partly present)
1. Acetyl-CoA <=> Pyruvate. Reaction R01196 (CACET_c05520, porA, porB1, porB2, porD1, porD2, porG1, porG2, CACET_c34910, CACET_c37970, CACET_c34900, CACET_c37960, nifJ1, nifJ2), as in the alternative to steps 1-3 of module M00307. Alternatively: Reaction R10866 (nifJ1, nifJ2), as in the alternative to steps 1-3 of module M00307.
2. Pyruvate <=> Phosphoenolpyruvate. ATP + Pyruvate + Orthophosphate <=> AMP + Phosphoenolpyruvate + Diphosphate (R00206, EC 2.7.9.1). Catalysed by pyruvate, orthophosphate dikinase: ppdK (CACET_c23310).
3. Phosphoenolpyruvate <=> Oxaloacetate. Reaction R00345. No gene is listed for this step.
  Alternative to steps 2-3: Pyruvate <=> Oxaloacetate. ATP + Pyruvate + HCO3- <=> ADP + Orthophosphate + Oxaloacetate (R00344, EC 6.4.1.1). Catalysed by pyruvate carboxylase: pyc (CACET_c05600).
4. Oxaloacetate <=> (S)-Malate. Reaction R00342. No gene is listed for this step.
5. (S)-Malate <=> Fumarate. (S)-Malate <=> Fumarate + H2O (R01082, EC 4.2.1.2). Catalysed by fumarate hydratase subunit alpha: fumA (CACET_c34400); fumarate hydratase subunit beta: fumB (CACET_c34390).
6. Fumarate <=> Succinate. Reaction R02164 or R00402. No gene is listed for this step.
7. Succinate <=> Succinyl-CoA. Reaction R00405. No gene is listed for this step.
8. Succinyl-CoA <=> 2-Oxoglutarate. 2 Reduced ferredoxin + Succinyl-CoA + CO2 + 2 H+ <=> 2 Oxidized ferredoxin + 2-Oxoglutarate + CoA (R01197, EC 1.2.7.11, 1.2.7.3). Catalysed by 2-oxoglutarate/2-oxoacid ferredoxin oxidoreductase subunit alpha: CACET_c34910, CACET_c37970; 2-oxoglutarate/2-oxoacid ferredoxin oxidoreductase subunit beta: CACET_c34900, CACET_c37960; 2-oxoglutarate ferredoxin oxidoreductase subunit delta: CACET_c34920, CACET_c37980; 2-oxoglutarate ferredoxin oxidoreductase subunit gamma: CACET_c34890, CACET_c37950.
9. 2-Oxoglutarate <=> Isocitrate. Reaction R00267. No gene is listed for this step.
10. Isocitrate <=> cis-Aconitate. Isocitrate <=> cis-Aconitate + H2O (R01900, EC 4.2.1.3). Catalysed by aconitate hydratase A / 2-methylisocitrate dehydratase: aco (CACET_c05320).
11. cis-Aconitate <=> Citrate. Citrate <=> cis-Aconitate + H2O (R01325, EC 4.2.1.3). Catalysed by aconitate hydratase A / 2-methylisocitrate dehydratase: aco.
12. Citrate <=> (3S)-Citryl-CoA. Reaction R01322. No gene is listed for this step.
13. (3S)-Citryl-CoA <=> Oxaloacetate + Acetyl-CoA. Reaction R00354. No gene is listed for this step.

## Reductive acetyl-CoA pathway (Wood-Ljungdahl pathway) (module M00377, partly present)
1. CO2 <=> CO. CO + H2O + 2 Oxidized ferredoxin <=> CO2 + 2 Reduced ferredoxin + 2 H+ (R07157, EC 1.2.7.4). Catalysed by anaerobic carbon-monoxide dehydrogenase iron sulfur subunit: CACET_c16210; anaerobic carbon-monoxide dehydrogenase catalytic subunit: acsA1 (CACET_c09110), acsA2 (CACET_c10200), CACET_c16200, acsA3 (CACET_c26140).
2. From the substrate of step 1: CO2 <=> Formate. Reaction R00134 or R12754. No gene is listed for this step.
3. Formate + Tetrahydrofolate <=> 10-Formyltetrahydrofolate. Reaction R00943 (fhs), as in step 4 of module M00140.
4. 10-Formyltetrahydrofolate <=> 5,10-Methenyltetrahydrofolate. Reaction R01655 (folD, fchA, CACET_c32530), as in step 3 of module M00140.
5. 5,10-Methenyltetrahydrofolate <=> 5,10-Methylenetetrahydrofolate. Reaction R01220 (folD), as in step 2 of module M00140.
6. 5,10-Methylenetetrahydrofolate <=> 5-Methyltetrahydrofolate. 5-Methyltetrahydrofolate + NAD+ <=> 5,10-Methylenetetrahydrofolate + NADH + H+ (R07168, EC 1.5.1.54). Catalysed by methylenetetrahydrofolate reductase (NADH): metF1 (CACET_c10260), metF2 (CACET_c38460).
7. CO + 5-Methyltetrahydrofolate => Tetrahydrofolate + Acetyl-CoA. 5-Methyltetrahydrofolate + Co(I) corrinoid protein + H+ <=> Methyl-Co(III) corrinoid protein + Tetrahydrofolate (R02289, EC 2.1.1.258, 2.1.1.378). Catalysed by 5-methyltetrahydrofolate corrinoid/iron sulfur protein methyltransferase: acsE (CACET_c10310), CACET_c12990, metH2 (CACET_c32510); [methyl-Co(III) glycine betaine-specific corrinoid protein]---tetrahydrofolate methyltransferase: mtrH (CACET_c34490). Then: Acetyl-CoA + Co(I) corrinoid protein + H+ <=> CO + Methyl-Co(III) corrinoid protein + CoA (R08433, EC 2.3.1.169). Catalysed by acetyl-CoA synthase: acsB (CACET_c10320). Alternatively: Tetrahydrofolate + Acetyl-CoA <=> 5-Methyltetrahydrofolate + CoA + CO (R10243, EC 2.1.1.258, 2.3.1.169). Catalysed by acetyl-CoA decarbonylase/synthase, CODH/ACS complex subunit delta: acsD (CACET_c10290); acetyl-CoA decarbonylase/synthase, CODH/ACS complex subunit gamma: acsC (CACET_c10300); acetyl-CoA synthase: acsB; 5-methyltetrahydrofolate corrinoid/iron sulfur protein methyltransferase: acsE, CACET_c12990, metH2.

## Citrate cycle (TCA cycle, Krebs cycle) (module M00009, partly present)
1. Acetyl-CoA + Oxaloacetate <=> Citrate. Reaction R00351. No gene is listed for this step.
2. Citrate <=> Isocitrate. Reaction R01325 (aco), as in step 11 of module M00173. Then: Reaction R01900 (aco), as in step 10 of module M00173. Alternatively: Citrate <=> Isocitrate (R01324, EC 4.2.1.3). Catalysed by aconitate hydratase A / 2-methylisocitrate dehydratase: aco.
3. Isocitrate <=> 2-Oxoglutarate. Isocitrate + NAD+ <=> 2-Oxoglutarate + CO2 + NADH + H+ (R00709, EC 1.1.1.41). Catalysed by isocitrate dehydrogenase (NAD+): icd (CACET_c05310).
4. 2-Oxoglutarate + Enzyme N6-(lipoyl)lysine => [Dihydrolipoyllysine-residue succinyltransferase] S-succinyldihydrolipoyllysine. Reaction R00621 then R03316 or R01700. No gene is listed for this step.
5. [Dihydrolipoyllysine-residue succinyltransferase] S-succinyldihydrolipoyllysine => Succinyl-CoA + Enzyme N6-(dihydrolipoyl)lysine. Reaction R02570. No gene is listed for this step.
6. Enzyme N6-(dihydrolipoyl)lysine <=> Enzyme N6-(lipoyl)lysine. Reaction R07618 (pdhD, lpdA), as in step 4 of module M00307.
  Alternative to steps 4-5: 2-Oxoglutarate <=> Succinyl-CoA. Reaction R01197 (CACET_c34910, CACET_c37970, CACET_c34900, CACET_c37960, CACET_c34920, CACET_c37980, CACET_c34890, CACET_c37950), as in step 8 of module M00173.
7. Succinyl-CoA <=> Succinate. Reaction R00405 or R00432 or R00727 or R10343. No gene is listed for this step.
8. Succinate <=> Fumarate. Reaction R02164. No gene is listed for this step.
9. Fumarate <=> (S)-Malate. Reaction R01082 (fumA, fumB), as in step 5 of module M00173.
10. (S)-Malate <=> Oxaloacetate. Reaction R00342 or R00361. No gene is listed for this step.

## Cobalamin biosynthesis, aerobic, uroporphyrinogen III => precorrin 2 => cobyrinate a,c-diamide (module M00925, partly present)
1. Uroporphyrinogen III <=> Precorrin 2. Reaction R03194 (hemD), as in step 1 of module M00924.
2. Precorrin 2 <=> Precorrin 3A. S-Adenosyl-L-methionine + Precorrin 2 <=> S-Adenosyl-L-homocysteine + Precorrin 3A + H+ (R03948, EC 2.1.1.130). Catalysed by precorrin-2/cobalt-factor-2 C20-methyltransferase: cbiL.
3. Precorrin 3A <=> Precorrin 3B. Reaction R05217. No gene is listed for this step.
4. Precorrin 3B <=> Precorrin 4. S-Adenosyl-L-methionine + Precorrin 3B <=> S-Adenosyl-L-homocysteine + Precorrin 4 (R05180, EC 2.1.1.131). Catalysed by precorrin-3B C17-methyltransferase / cobalt-factor III methyltransferase: cbiH.
5. Precorrin 4 <=> Precorrin 5. S-Adenosyl-L-methionine + Precorrin 4 <=> S-Adenosyl-L-homocysteine + Precorrin 5 (R05181, EC 2.1.1.133). Catalysed by precorrin-4/cobalt-precorrin-4 C11-methyltransferase: cbiF.
6. Precorrin 5 <=> Precorrin 6X. Reaction R05219. No gene is listed for this step.
7. Precorrin 6X <=> Precorrin 6Y. Precorrin 6Y + NADP+ <=> Precorrin 6X + NADPH + H+ (R05150, EC 1.3.1.54). Catalysed by precorrin-6A/cobalt-precorrin-6A reductase: cbiJ.
8. Precorrin 6Y <=> Precorrin 8X. Reaction R05149. No gene is listed for this step.
9. Precorrin 8X <=> Hydrogenobyrinate (R05177, EC 5.4.99.61). Catalysed by precorrin-8X/cobalt-precorrin-8 methylmutase: cbiC.
10. Hydrogenobyrinate <=> Hydrogenobyrinate a,c diamide. Hydrogenobyrinate + 2 L-Glutamine + 2 ATP + 2 H2O <=> Hydrogenobyrinate a,c diamide + 2 Orthophosphate + 2 L-Glutamate + 2 ADP (R05224, EC 6.3.5.9). Catalysed by cobyrinic acid a,c-diamide synthase: cobB.
11. Hydrogenobyrinate a,c diamide <=> Cob(II)yrinate a,c diamide. Reaction R05227. No gene is listed for this step.

## PreQ1 biosynthesis, GTP => 7-Aminomethyl-7-deazaguanine (module M00988, partly present)
1. GTP <=> Formamidopyrimidine nucleoside triphosphate. Reaction R00428 (folE), as in step 1 of module M00126.
2. Formamidopyrimidine nucleoside triphosphate <=> 2,5-Diaminopyrimidine nucleoside triphosphate. Reaction R05046 (folE), as in step 2 of module M00126.
3. 2,5-Diaminopyrimidine nucleoside triphosphate <=> 2,5-Diamino-6-(5'-triphosphoryl-3',4'-trihydroxy-2'-oxopentyl)-amino-4-oxopyrimidine. Reaction R05048 (folE), as in step 3 of module M00126.
4. 2,5-Diamino-6-(5'-triphosphoryl-3',4'-trihydroxy-2'-oxopentyl)-amino-4-oxopyrimidine <=> 7,8-Dihydroneopterin 3'-triphosphate. Reaction R04639 (folE), as in step 4 of module M00126.
5. 7,8-Dihydroneopterin 3'-triphosphate <=> 6-Carboxy-5,6,7,8-tetrahydropterin. 7,8-Dihydroneopterin 3'-triphosphate + H2O <=> 6-Carboxy-5,6,7,8-tetrahydropterin + Acetaldehyde + Triphosphate (R09959, EC 4.1.2.50). Catalysed by 6-pyruvoyltetrahydropterin/6-carboxytetrahydropterin synthase: queD (CACET_c29240).
6. 6-Carboxy-5,6,7,8-tetrahydropterin <=> 7-Carboxy-7-carbaguanine. 6-Carboxy-5,6,7,8-tetrahydropterin <=> 7-Carboxy-7-carbaguanine + Ammonia (R10002, EC 4.3.99.3). Catalysed by 7-carboxy-7-deazaguanine synthase: queE (CACET_c29230).
7. 7-Carboxy-7-carbaguanine <=> 7-Cyano-7-carbaguanine. 2 ATP + Ammonia + 7-Carboxy-7-carbaguanine <=> 2 AMP + 2 Diphosphate + 7-Cyano-7-carbaguanine (R09978, EC 6.3.4.20). Catalysed by 7-cyano-7-deazaguanine synthase: queC (CACET_c29220).
8. 7-Cyano-7-carbaguanine <=> 7-Aminomethyl-7-carbaguanine. Reaction R07605. No gene is listed for this step.

## Pimeloyl-ACP biosynthesis, BioC-BioH pathway, malonyl-ACP => pimeloyl-ACP (module M00572, partly present)
1. Malonyl-[acyl-carrier protein] <=> Malonyl-[acp] methyl ester. Reaction R09543. No gene is listed for this step.
2. Malonyl-[acp] methyl ester <=> 3-Ketoglutaryl-[acp] methyl ester. Malonyl-[acp] methyl ester + Malonyl-[acyl-carrier protein] <=> 3-Ketoglutaryl-[acp] methyl ester + CO2 + Acyl-carrier protein (R10115, EC 2.3.1.179). Catalysed by 3-oxoacyl-[acyl-carrier-protein] synthase II: fabF.
3. 3-Ketoglutaryl-[acp] methyl ester <=> 3-Hydroxyglutaryl-[acp] methyl ester. 3-Ketoglutaryl-[acp] methyl ester + NADPH + H+ <=> 3-Hydroxyglutaryl-[acp] methyl ester + NADP+ (R10116, EC 1.1.1.100). Catalysed by 3-oxoacyl-[acyl-carrier protein] reductase: fabG1.
4. 3-Hydroxyglutaryl-[acp] methyl ester <=> Enoylglutaryl-[acp] methyl ester. 3-Hydroxyglutaryl-[acp] methyl ester <=> Enoylglutaryl-[acp] methyl ester + H2O (R10117, EC 4.2.1.59). Catalysed by 3-hydroxyacyl-[acyl-carrier-protein] dehydratase: fabZ.
5. Enoylglutaryl-[acp] methyl ester <=> Glutaryl-[acp] methyl ester. Reaction R10118. No gene is listed for this step.
6. Glutaryl-[acp] methyl ester <=> 3-Ketopimeloyl-[acp] methyl ester. Glutaryl-[acp] methyl ester + Malonyl-[acyl-carrier protein] <=> 3-Ketopimeloyl-[acp] methyl ester + CO2 + Acyl-carrier protein (R10119, EC 2.3.1.179). Catalysed by 3-oxoacyl-[acyl-carrier-protein] synthase II: fabF.
7. 3-Ketopimeloyl-[acp] methyl ester <=> 3-Hydroxypimeloyl-[acp] methyl ester. 3-Ketopimeloyl-[acp] methyl ester + NADPH + H+ <=> 3-Hydroxypimeloyl-[acp] methyl ester + NADP+ (R10120, EC 1.1.1.100). Catalysed by 3-oxoacyl-[acyl-carrier protein] reductase: fabG1.
8. 3-Hydroxypimeloyl-[acp] methyl ester <=> Enoylpimeloyl-[acp] methyl ester. 3-Hydroxypimeloyl-[acp] methyl ester <=> Enoylpimeloyl-[acp] methyl ester + H2O (R10121, EC 4.2.1.59). Catalysed by 3-hydroxyacyl-[acyl-carrier-protein] dehydratase: fabZ.
9. Enoylpimeloyl-[acp] methyl ester <=> Pimeloyl-[acyl-carrier protein] methyl ester. Reaction R10122. No gene is listed for this step.
10. Pimeloyl-[acyl-carrier protein] methyl ester <=> Pimeloyl-[acyl-carrier protein]. Reaction R09725. No gene is listed for this step.
